# Cardiolipin Biosynthesis CL(8:0/i-15:0/18:2(9Z,11Z)/i-20:0) (SMP0393895)

Organism: Homo sapiens
Category: Metabolite Pathway / Metabolic

## Reactions among these elements
1. Dihydroxyacetone phosphate + NADH => Glycerol 3-phosphate + NAD; enzyme: Glycerol-3-phosphate dehydrogenase [NAD(+)], cytoplasmic (GPD1)
2. Octanoyl-CoA + Glycerol 3-phosphate => Coenzyme A + LysoPA(8:0/0:0); enzyme: Glycerol-3-phosphate acyltransferase (GPAM)
3. LysoPA(8:0/0:0) + Isopentadecanoyl-CoA => Coenzyme A + PA(8:0/i-15:0); enzyme: 1-Acyl-sn-glycerol-3-phosphate acyltransferase epsilon

## Proteins
Glycerol-3-phosphate dehydrogenase [NAD(+)], cytoplasmic (GPD1, P21695); 1-Acyl-sn-glycerol-3-phosphate acyltransferase epsilon (AGPAT5, Q9NUQ2); Phosphatidate cytidylyltransferase 2 (CDS2, O95674); CDP-diacylglycerol--glycerol-3-phosphate 3-phosphatidyltransferase, mitochondrial (PGS1, Q32NB8); Phosphatidylglycerophosphatase and protein-tyrosine phosphatase 1 (PTPMT1, Q8WUK0); Cardiolipin synthase (CRLS1, Q9UJA2); Glycerol-3-phosphate acyltransferase

## Genes in the diagram
GPAM

## Metabolites
CDP-DG(18:2(9Z,11Z)/i-20:0); Coenzyme A; Cytidine monophosphate; Cytidine triphosphate; Dihydroxyacetone phosphate; Glycerol 3-phosphate; Hydrogen Ion; Isopentadecanoyl-CoA; LysoPA(8:0/0:0); NAD; NADH; Octanoyl-CoA; PA(8:0/i-15:0); PG(16:0/16:0); Phosphate; Pyrophosphate; Water

## Summary
Cardiolipin (CL) is an important component of the inner mitochondrial membrane where it constitutes about 20% of the total lipid composition. It is essential for the optimal function of numerous enzymes that are involved in mitochondrial energy metabolism (Wikipedia). Cardiolipin biosynthesis occurs mainly in the mitochondria, but there also exists an alternative synthesis route for CDP-diacylglycerol that takes place in the endoplasmic reticulum. This second route may supplement this pathway. All membrane-localized enzymes are coloured dark green in the image. First, dihydroxyacetone phosphate (or glycerone phosphate) from glycolysis is used by the cytosolic enzyme glycerol-3-phosphate dehydrogenase [NAD(+)] to synthesize sn-glycerol 3-phosphate. Second, the mitochondrial outer membrane enzyme glycerol-3-phosphate acyltransferase esterifies an acyl-group to the sn-1 position of sn-glycerol 3-phosphate to form 1-acyl-sn-glycerol 3-phosphate (lysophosphatidic acid or LPA). Third, the enzyme 1-acyl-sn-glycerol-3-phosphate acyltransferase converts LPA into phosphatidic acid (PA or 1,2-diacyl-sn-glycerol 3-phosphate) by esterifying an acyl-group to the sn-2 position of the glycerol backbone. PA is then transferred to the inner mitochondrial membrane to continue cardiolipin synthesis. Fourth, magnesium-dependent phosphatidate cytidylyltransferase catalyzes the conversion of PA into CDP-diacylglycerol. Fifth, CDP-diacylglycerol--glycerol-3-phosphate 3-phosphatidyltransferase synthesizes phosphatidylglycerophosphate (PGP). Sixth, phosphatidylglycerophosphatase and protein-tyrosine phosphatase dephosphorylates PGP to form phosphatidylglycerol (PG). Last, cardiolipin synthase catalyzes the synthesis of cardiolipin by transferring a phosphatidyl group from a second CDP-diacylglycerol to PG. It requires a divalent metal cation cofactor.

## References
PMID 16678169, PMID 21173190, PMID 22409430, PMID 18238778, PMID 16460752, PMID 24549054, PMID 7772607, PMID 14702039, PMID 17974005